# Vibrio cholerae infection - Pseudomonas aeruginosa B18
KEGG pathway sech05110
Organism: Pseudomonas aeruginosa B18 (Prokaryotes > Bacteria > other Gammaproteobacteria > Pseudomonas)
Derived from the reference map by orthology, which does not show that the pathway is active here.
Class: Human Diseases > Infectious disease: bacterial

Cholera toxin (CTX) is one of the main virulence factors of Vibrio cholerae. Once secreted, CTX B-chain (CTXB) binds to ganglioside GM1 on the surface of the host's cells. After binding takes place, the entire CTX complex is carried from plasma membrane (PM) to endoplasmic reticulum (ER). In the ER, the A-chain (CTXA) is recognized by protein disulfide isomerase (PDI), unfolded, and delivered to the membrane where the membrane-associated ER-oxidase, Ero1, oxidizes PDI to release the CTXA into the protein-conducting channel, Sec61. CTXA is then retro-translocated to the cytosol and induces water and electrolyte secretion by increasing cAMP levels via adenylate cyclase (AC) to exert toxicity. Other than CTX, Vibrio cholerae generates several toxins that are perilous to eukaryotic cells. Zonula occludens toxin (ZOT) causes tight junction disruption through protein kinase C-dependent actin polymerization. RTX toxin (RtxA) causes actin depolymerization by covalently cross-linking actin monomers into dimers, trimers, and higher multimers. Vibrio cholerae cytolysin (VCC) is an important pore-forming toxin. The assembly of VCC anion channels in cells cause vacuolization and lysis.

Genes
* B18_11890: zona occludens toxin [K10954]
